Pathway: 2-Oxocarboxylic acid metabolism - Metallosphaera sedula Ron 12/II
KEGG pathway mpru01210
Organism: Metallosphaera sedula Ron 12/II (Prokaryotes > Archaea > Thermoproteota > Metallosphaera)
The steps and any description are KEGG's general ones. This genome's genes are matched to them by orthology.
Class: Pathway map

2-Oxocarboxylic acids, also called 2-oxo acids and alpha-keto acids, are the most elementary set of metabolites that includes pyruvate (2-oxopropanoate), 2-oxobutanoate, oxaloacetate (2-oxosuccinate) and 2-oxoglutarate. This diagram illustrates the architecture of chain extension and modification reaction modules for 2-oxocarboxylic acids. The chain extension module RM001 is a tricarboxylic pathway where acetyl-CoA derived carbon is used to extend the chain length by one. The chain modification modules RM002 (including RM032) and RM033, together with a reductive amination step (RC00006 or RC00036), generate basic and branched-chain amino acids, respectively. The modification module RM030 is used in the biosynthesis of glucosinolates, a class of plant secondary metabolites, for conversion to oxime followed by addition of thio-glucose moiety. Furthermore, the chain extension from 2-oxoadipate to 2-oxosuberate is followed by coenzyme B biosynthesis in methonogenic archaea.

Citrate cycle, first carbon oxidation, oxaloacetate => 2-oxoglutarate (module M00010, complete in this genome)
1. Oxaloacetate + Acetyl-CoA => Citrate. Citrate + CoA <=> Acetyl-CoA + H2O + Oxaloacetate (R00351, EC 2.3.3.1, 2.3.3.5). Catalysed by citrate synthase: DFR88_05210, DFR88_10690.
2. Citrate => Isocitrate. Citrate <=> cis-Aconitate + H2O (R01325, EC 4.2.1.3). Catalysed by aconitate hydratase: acnA (DFR88_10975). Then: Isocitrate <=> cis-Aconitate + H2O (R01900, EC 4.2.1.3). Catalysed by aconitate hydratase: acnA. Alternatively: Citrate <=> Isocitrate (R01324, EC 4.2.1.3). Catalysed by aconitate hydratase: acnA.
3. Isocitrate => 2-Oxoglutarate. Isocitrate + NADP+ <=> Oxalosuccinate + NADPH + H+ (R01899, EC 1.1.1.42). Catalysed by isocitrate dehydrogenase: DFR88_03065. Then: Oxalosuccinate <=> 2-Oxoglutarate + CO2 (R00268, EC 1.1.1.42). Catalysed by isocitrate dehydrogenase: DFR88_03065. Alternatively: Isocitrate + NADP+ <=> 2-Oxoglutarate + CO2 + NADPH + H+ (R00267, EC 1.1.1.42). Catalysed by isocitrate dehydrogenase: DFR88_03065.

Lysine biosynthesis, mediated by LysW, 2-aminoadipate => lysine (module M00031, complete in this genome)
1. L-2-Aminoadipate => LysW-gamma-L-alpha-aminoadipate. L-2-Aminoadipate + alpha-Aminoadipate carrier protein LysW + ATP <=> LysW-gamma-L-alpha-aminoadipate + ADP + Orthophosphate (R09775, EC 6.3.2.43). Catalysed by [lysine-biosynthesis-protein LysW]---L-2-aminoadipate ligase: lysX (DFR88_05800).
2. LysW-gamma-L-alpha-aminoadipate => LysW-gamma-L-alpha-aminoadipyl 6-phosphate. LysW-gamma-L-alpha-aminoadipate + ATP <=> LysW-gamma-L-alpha-aminoadipyl 6-phosphate + ADP (R09776, EC 2.7.2.17). Catalysed by [amino group carrier protein]-L-2-aminoadipate/L-glutamate 6-kinase: DFR88_05815.
3. LysW-gamma-L-alpha-aminoadipyl 6-phosphate => LysW-gamma-L-alpha-aminoadipate 6-semialdehyde. LysW-gamma-L-alpha-aminoadipyl 6-phosphate + NADPH + H+ <=> LysW-gamma-L-alpha-aminoadipate 6-semialdehyde + NADP+ + Orthophosphate (R09777, EC 1.2.1.103). Catalysed by [amino group carrier protein]-6-phospho-L-2-aminoadipate/5-phospho-L-glutamate reductase: DFR88_05820.
4. LysW-gamma-L-alpha-aminoadipate 6-semialdehyde => LysW-gamma-L-lysine. LysW-gamma-L-alpha-aminoadipate 6-semialdehyde + L-Glutamate <=> LysW-gamma-L-lysine + 2-Oxoglutarate (R09778, EC 2.6.1.118). Catalysed by [amino-group carrier protein]-gamma-(L-lysyl/L-ornithyl)-L-glutamate aminotransferase: DFR88_05795.
5. LysW-gamma-L-lysine => L-Lysine. LysW-gamma-L-lysine + H2O <=> L-Lysine + alpha-Aminoadipate carrier protein LysW (R09779, EC 3.5.1.130). Catalysed by [amino group carrier protein]-lysine/ornithine hydrolase: DFR88_05790.

Ornithine biosynthesis, mediated by LysW, glutamate => ornithine (module M00763, complete in this genome)
1. L-Glutamate => LysW-L-glutamate. L-Glutamate + alpha-Aminoadipate carrier protein LysW + ATP <=> LysW-L-glutamate + ADP + Orthophosphate (R10929, EC 6.3.2.60). Catalysed by glutamate---[amino group carrier protein] ligase: lysX (DFR88_08220).
2. LysW-L-glutamate => LysW-L-glutamyl 5-phosphate. LysW-L-glutamate + ATP <=> LysW-L-glutamyl 5-phosphate + ADP (R10930, EC 2.7.2.19). Catalysed by [amino group carrier protein]-L-2-aminoadipate/L-glutamate 6-kinase: DFR88_05815.
3. LysW-L-glutamyl 5-phosphate => LysW-L-glutamate 5-semialdehyde. LysW-L-glutamyl 5-phosphate + NADPH + H+ <=> LysW-L-glutamate 5-semialdehyde + NADP+ + Orthophosphate (R10931, EC 1.2.1.106). Catalysed by [amino group carrier protein]-6-phospho-L-2-aminoadipate/5-phospho-L-glutamate reductase: DFR88_05820.
4. LysW-L-glutamate 5-semialdehyde => LysW-L-ornithine. LysW-L-glutamate 5-semialdehyde + L-Glutamate <=> LysW-L-ornithine + 2-Oxoglutarate (R10932, EC 2.6.1.-). Catalysed by [amino-group carrier protein]-gamma-(L-lysyl/L-ornithyl)-L-glutamate aminotransferase: DFR88_05795.
5. LysW-L-ornithine => L-Ornithine. LysW-L-ornithine + H2O <=> L-Ornithine + alpha-Aminoadipate carrier protein LysW (R10933, EC 3.5.1.132). Catalysed by [amino group carrier protein]-lysine/ornithine hydrolase: DFR88_05790.

Leucine biosynthesis, 2-oxoisovalerate => 2-oxoisocaproate (module M00432, complete in this genome)
1. 3-Methyl-2-oxobutanoic acid + Acetyl-CoA => alpha-Isopropylmalate. alpha-Isopropylmalate + CoA <=> Acetyl-CoA + 3-Methyl-2-oxobutanoic acid + H2O (R01213, EC 2.3.3.13). Catalysed by 2-isopropylmalate synthase: DFR88_03465, DFR88_07680, lysS (DFR88_09410).
2. alpha-Isopropylmalate => (2R,3S)-3-Isopropylmalate. alpha-Isopropylmalate <=> 2-Isopropylmaleate + H2O (R03968, EC 4.2.1.33). Catalysed by 3-isopropylmalate/(R)-2-methylmalate dehydratase large subunit: DFR88_02400; 3-isopropylmalate/(R)-2-methylmalate dehydratase small subunit: DFR88_02405. Then: (2R,3S)-3-Isopropylmalate <=> 2-Isopropylmaleate + H2O (R04001, EC 4.2.1.33). Catalysed by 3-isopropylmalate/(R)-2-methylmalate dehydratase large subunit: DFR88_02400; 3-isopropylmalate/(R)-2-methylmalate dehydratase small subunit: DFR88_02405.
3. (2R,3S)-3-Isopropylmalate => 4-Methyl-2-oxopentanoate. (2R,3S)-3-Isopropylmalate + NAD+ <=> (2S)-2-Isopropyl-3-oxosuccinate + NADH + H+ (R04426, EC 1.1.1.85). Catalysed by 3-isopropylmalate dehydrogenase: DFR88_06225. Then: 4-Methyl-2-oxopentanoate + CO2 <=> (2S)-2-Isopropyl-3-oxosuccinate (R01652). Non-enzymatic.

Valine/isoleucine biosynthesis, pyruvate => valine / 2-oxobutanoate => isoleucine (module M00019, partly present)
1. Pyruvate => (S)-2-Acetolactate. (S)-2-Acetolactate + CO2 <=> 2 Pyruvate (R00226, EC 2.2.1.6). Catalysed by acetolactate synthase I/II/III large subunit: DFR88_01330, DFR88_04425, DFR88_08530.
2. (S)-2-Acetolactate <=> 3-Hydroxy-3-methyl-2-oxobutanoic acid (R05071, EC 1.1.1.86). Catalysed by ketol-acid reductoisomerase: DFR88_08540.
3. 3-Hydroxy-3-methyl-2-oxobutanoic acid => (R)-2,3-Dihydroxy-3-methylbutanoate. (R)-2,3-Dihydroxy-3-methylbutanoate + NADP+ <=> 3-Hydroxy-3-methyl-2-oxobutanoic acid + NADPH + H+ (R04440, EC 1.1.1.86). Catalysed by ketol-acid reductoisomerase: DFR88_08540.
Alternative to steps 2-3: (S)-2-Acetolactate => (R)-2,3-Dihydroxy-3-methylbutanoate. (R)-2,3-Dihydroxy-3-methylbutanoate + NADP+ <=> (S)-2-Acetolactate + NADPH + H+ (R04439, EC 1.1.1.86). Catalysed by ketol-acid reductoisomerase: DFR88_08540.
4. (R)-2,3-Dihydroxy-3-methylbutanoate => 3-Methyl-2-oxobutanoic acid. (R)-2,3-Dihydroxy-3-methylbutanoate <=> 3-Methyl-2-oxobutanoic acid + H2O (R04441, EC 4.2.1.9). Catalysed by dihydroxy-acid dehydratase: ilvD (DFR88_03025).
5. 3-Methyl-2-oxobutanoic acid <=> L-Valine. Reaction R01214. No gene is listed for this step.
6. New starting compound: 2-Oxobutanoate => (S)-2-Aceto-2-hydroxybutanoate. Pyruvate + 2-Oxobutanoate <=> (S)-2-Aceto-2-hydroxybutanoate + CO2 (R08648, EC 2.2.1.6). Catalysed by acetolactate synthase I/II/III large subunit: DFR88_01330, DFR88_04425, DFR88_08530.
7. (S)-2-Aceto-2-hydroxybutanoate <=> (R)-3-Hydroxy-3-methyl-2-oxopentanoate (R05069, EC 1.1.1.86). Catalysed by ketol-acid reductoisomerase: DFR88_08540.
8. (R)-3-Hydroxy-3-methyl-2-oxopentanoate => (R)-2,3-Dihydroxy-3-methylpentanoate. (R)-2,3-Dihydroxy-3-methylpentanoate + NADP+ <=> (R)-3-Hydroxy-3-methyl-2-oxopentanoate + NADPH + H+ (R05068, EC 1.1.1.86). Catalysed by ketol-acid reductoisomerase: DFR88_08540.
9. (R)-2,3-Dihydroxy-3-methylpentanoate => (S)-3-Methyl-2-oxopentanoic acid. (R)-2,3-Dihydroxy-3-methylpentanoate <=> (S)-3-Methyl-2-oxopentanoic acid + H2O (R05070, EC 4.2.1.9). Catalysed by dihydroxy-acid dehydratase: ilvD.
10. (S)-3-Methyl-2-oxopentanoic acid <=> L-Isoleucine. Reaction R02199. No gene is listed for this step.

Isoleucine biosynthesis, pyruvate => 2-oxobutanoate (module M00535, partly present)
1. Pyruvate => (R)-2-Methylmalate. Reaction R07399. No gene is listed for this step.
2. (R)-2-Methylmalate => 2-Methylmaleate. (R)-2-Methylmalate <=> 2-Methylmaleate + H2O (R03896, EC 4.2.1.35). Catalysed by 3-isopropylmalate/(R)-2-methylmalate dehydratase large subunit: DFR88_02400; 3-isopropylmalate/(R)-2-methylmalate dehydratase small subunit: DFR88_02405.
3. 2-Methylmaleate => D-erythro-3-Methylmalate. 2-Methylmaleate + H2O <=> D-erythro-3-Methylmalate (R03898, EC 4.2.1.35). Catalysed by 3-isopropylmalate/(R)-2-methylmalate dehydratase large subunit: DFR88_02400; 3-isopropylmalate/(R)-2-methylmalate dehydratase small subunit: DFR88_02405.
4. D-erythro-3-Methylmalate => 2-Oxobutanoate. 2-Oxobutanoate + CO2 + NADH + H+ <=> D-erythro-3-Methylmalate + NAD+ (R00994, EC 1.1.1.85). Catalysed by 3-isopropylmalate dehydrogenase: DFR88_06225.

Further reactions
L-Glutamate => N-Acetyl-L-glutamate. Acetyl-CoA + L-Glutamate <=> CoA + N-Acetyl-L-glutamate (R00259, EC 2.3.1.1). Catalysed by N-acetylglutamate synthase: DFR88_11260.
L-Aspartate => 4-Phospho-L-aspartate. ATP + L-Aspartate <=> ADP + 4-Phospho-L-aspartate (R00480, EC 2.7.2.4). Catalysed by aspartate kinase: DFR88_09745.
4-Phospho-L-aspartate => L-Aspartate 4-semialdehyde. L-Aspartate 4-semialdehyde + Orthophosphate + NADP+ <=> 4-Phospho-L-aspartate + NADPH + H+ (R02291, EC 1.2.1.11). Catalysed by aspartate-semialdehyde dehydrogenase: asd (DFR88_09740).
Links 2-Oxoglutarate + L-Phenylalanine and L-Glutamate + Phenylpyruvate. L-Phenylalanine + 2-Oxoglutarate <=> Phenylpyruvate + L-Glutamate (R00694, EC 2.6.1.1). Catalysed by aspartate aminotransferase: DFR88_09825.
Links 2-Oxoglutarate + L-Tyrosine and L-Glutamate + 3-(4-Hydroxyphenyl)pyruvate. L-Tyrosine + 2-Oxoglutarate <=> 3-(4-Hydroxyphenyl)pyruvate + L-Glutamate (R00734, EC 2.6.1.1). Catalysed by aspartate aminotransferase: DFR88_09825.
2-Oxoglutarate => Succinyl-CoA. 2 Reduced ferredoxin + Succinyl-CoA + CO2 + 2 H+ <=> 2 Oxidized ferredoxin + 2-Oxoglutarate + CoA (R01197, EC 1.2.7.11, 1.2.7.3). Catalysed by 2-oxoglutarate/2-oxoacid ferredoxin oxidoreductase subunit alpha: DFR88_03965; 2-oxoglutarate/2-oxoacid ferredoxin oxidoreductase subunit beta: DFR88_03970.
2-Oxoglutarate => Succinyl-CoA. 2-Oxoglutarate + CoA + NAD+ <=> Succinyl-CoA + CO2 + NADH + H+ (R08549, EC 1.2.1.105). Catalysed by dihydrolipoyl dehydrogenase: DFR88_01065, DFR88_08125, DFR88_08320, DFR88_10545.
2-Oxoadipate => Glutaryl-CoA. 2-Oxoadipate + CoA + NAD+ <=> Glutaryl-CoA + CO2 + NADH + H+ (R01933, EC 1.2.1.-). Catalysed by dihydrolipoyl dehydrogenase: DFR88_01065, DFR88_08125, DFR88_08320, DFR88_10545.
2-Oxoadipate <=> L-2-Aminoadipate. L-2-Aminoadipate + 2-Oxoglutarate <=> 2-Oxoadipate + L-Glutamate (R01939, EC 2.6.1.39). Catalysed by 2-aminoadipate transaminase: DFR88_02090, DFR88_07555.
Pyruvate => Acetyl-CoA. Pyruvate + CoA + NAD+ <=> Acetyl-CoA + CO2 + NADH + H+ (R00209, EC 1.2.1.104). Catalysed by dihydrolipoyl dehydrogenase: DFR88_01065, DFR88_08125, DFR88_08320, DFR88_10545.
Pyruvate => Acetyl-CoA. 2 Reduced ferredoxin + Acetyl-CoA + CO2 + 2 H+ <=> 2 Oxidized ferredoxin + Pyruvate + CoA (R01196, EC 1.2.7.1, 1.2.7.11). Catalysed by pyruvate ferredoxin oxidoreductase alpha subunit: DFR88_00510, DFR88_04060, DFR88_05070; pyruvate ferredoxin oxidoreductase beta subunit: DFR88_00515, DFR88_04055, DFR88_05065; pyruvate ferredoxin oxidoreductase delta subunit: DFR88_00505, DFR88_04065, DFR88_05075; pyruvate ferredoxin oxidoreductase gamma subunit: DFR88_04070, DFR88_05080; 2-oxoglutarate/2-oxoacid ferredoxin oxidoreductase subunit alpha: DFR88_03965; 2-oxoglutarate/2-oxoacid ferredoxin oxidoreductase subunit beta: DFR88_03970.
3-Methyl-2-oxobutanoic acid => 2-Methylpropanoyl-CoA. 3-Methyl-2-oxobutanoic acid + CoA + NAD+ <=> 2-Methylpropanoyl-CoA + CO2 + NADH + H+ (R01210, EC 1.2.1.25). Catalysed by dihydrolipoyl dehydrogenase: DFR88_01065, DFR88_08125, DFR88_08320, DFR88_10545.
2-Oxobutanoate => Propanoyl-CoA. 2 Oxidized ferredoxin + 2-Oxobutanoate + CoA <=> 2 Reduced ferredoxin + Propanoyl-CoA + CO2 + 2 H+ (R01199, EC 1.2.7.1). Catalysed by pyruvate ferredoxin oxidoreductase alpha subunit: DFR88_00510, DFR88_04060, DFR88_05070; pyruvate ferredoxin oxidoreductase beta subunit: DFR88_00515, DFR88_04055, DFR88_05065; pyruvate ferredoxin oxidoreductase delta subunit: DFR88_00505, DFR88_04065, DFR88_05075; pyruvate ferredoxin oxidoreductase gamma subunit: DFR88_04070, DFR88_05080.
(S)-3-Methyl-2-oxopentanoic acid => (S)-2-Methylbutanoyl-CoA. (S)-3-Methyl-2-oxopentanoic acid + CoA + NAD+ <=> (S)-2-Methylbutanoyl-CoA + CO2 + NADH + H+ (R03171, EC 1.2.1.25). Catalysed by dihydrolipoyl dehydrogenase: DFR88_01065, DFR88_08125, DFR88_08320, DFR88_10545.
Oxaloacetate <=> L-Aspartate. L-Aspartate + 2-Oxoglutarate <=> Oxaloacetate + L-Glutamate (R00355, EC 2.6.1.1). Catalysed by aspartate aminotransferase: DFR88_09825.
alpha-Isopropylmalate => (2R,3S)-3-Isopropylmalate. (2R,3S)-3-Isopropylmalate <=> alpha-Isopropylmalate (R10170, EC 4.2.1.33). Catalysed by 3-isopropylmalate/(R)-2-methylmalate dehydratase large subunit: DFR88_02400; 3-isopropylmalate/(R)-2-methylmalate dehydratase small subunit: DFR88_02405.
(2R,3S)-3-Isopropylmalate => 4-Methyl-2-oxopentanoate. (2R,3S)-3-Isopropylmalate + NAD+ <=> 4-Methyl-2-oxopentanoate + CO2 + NADH + H+ (R10052, EC 1.1.1.85). Catalysed by 3-isopropylmalate dehydrogenase: DFR88_06225.
4-Methyl-2-oxopentanoate => 3-Methylbutanoyl-CoA. 4-Methyl-2-oxopentanoate + CoA + NAD+ <=> 3-Methylbutanoyl-CoA + CO2 + NADH + H+ (R01651, EC 1.2.1.25). Catalysed by dihydrolipoyl dehydrogenase: DFR88_01065, DFR88_08125, DFR88_08320, DFR88_10545.
L-Alanine <=> Pyruvate. L-Alanine + Glyoxylate <=> Pyruvate + Glycine (R00369, EC 2.6.1.-). Catalysed by 2-aminoadipate transaminase: DFR88_02090, DFR88_07555.
2-(2'-Methylthio)ethylmalic acid <=> 3-(2'-Methylthio)ethylmalic acid (R08620, EC 4.2.1.170). Catalysed by 3-isopropylmalate/(R)-2-methylmalate dehydratase large subunit: DFR88_02400.
2-(3'-Methylthio)propylmalic acid <=> 3-(3'-Methylthio)propylmalic acid (R08624, EC 4.2.1.170). Catalysed by 3-isopropylmalate/(R)-2-methylmalate dehydratase large subunit: DFR88_02400.
2-(4'-Methylthio)butylmalic acid <=> 3-(4'-Methylthio)butylmalic acid (R08628, EC 4.2.1.170). Catalysed by 3-isopropylmalate/(R)-2-methylmalate dehydratase large subunit: DFR88_02400.
2-(5'-Methylthio)pentylmalic acid <=> 3-(5'-Methylthio)pentylmalic acid (R08634, EC 4.2.1.170). Catalysed by 3-isopropylmalate/(R)-2-methylmalate dehydratase large subunit: DFR88_02400.
2-(6'-Methylthio)hexylmalic acid <=> 3-(6'-Methylthio)hexylmalic acid (R08641, EC 4.2.1.170). Catalysed by 3-isopropylmalate/(R)-2-methylmalate dehydratase large subunit: DFR88_02400.
2-(7'-Methylthio)heptylmalic acid <=> 3-(7'-Methylthio)heptylmalic acid (R08645, EC 4.2.1.170). Catalysed by 3-isopropylmalate/(R)-2-methylmalate dehydratase large subunit: DFR88_02400.

Modules complete in this genome
Lysine biosynthesis, mediated by LysW, 2-aminoadipate => lysine (M00031)
Citrate cycle, first carbon oxidation, oxaloacetate => 2-oxoglutarate (M00010)
Citrate cycle, second carbon oxidation, 2-oxoglutarate => oxaloacetate (M00011)
Ornithine biosynthesis, mediated by LysW, glutamate => ornithine (M00763)
Leucine biosynthesis, 2-oxoisovalerate => 2-oxoisocaproate (M00432)
Pyruvate oxidation, pyruvate => acetyl-CoA (M00307)

Related pathways
Citrate cycle (TCA cycle); Arginine biosynthesis; Alanine, aspartate and glutamate metabolism; Glycine, serine and threonine metabolism; Cysteine and methionine metabolism; Valine, leucine and isoleucine biosynthesis; Lysine biosynthesis; Lysine degradation; Pyruvate metabolism; Propanoate metabolism; Methane metabolism
